Caffeine metabolism in Desulfovibrio desulfuricans subsp desulfuricans str ATCC 27774
Subsystem of AGORA2 Desulfovibrio desulfuricans subsp desulfuricans str ATCC 27774, a genome-scale metabolic model of Desulfovibrio desulfuricans subsp desulfuricans str ATCC 27774, version 2.01. It holds 4 reactions and 1 gene.

reaction | equation | compartment | EC | gene rule | PMID
1,7-dimethylxanthine:oxygen oxidoreductase | H2O + O2 + Paraxanthine → 1,7-Dimethyluric acid + Hydrogen peroxide | cytosol | - | WP_041724025.1 | -
1-methylxanthine:oxygen oxidoreductase | 1-Methylxanthine + H2O + O2 → 1-Methyluric acid + Hydrogen peroxide | cytosol | - | WP_041724025.1 | -
3,7-dimethylxanthine:oxygen oxidoreductase | 3,7-Dimethylxanthine + H2O + O2 → 3,7-Dimethyluric acid + Hydrogen peroxide | cytosol | - | WP_041724025.1 | -
7-methylxanthine:oxygen oxidoreductase | 7-Methylxanthine + H2O + O2 → 7-Methyluric acid + Hydrogen peroxide | cytosol | - | WP_041724025.1 | -